AGORA2 Staphylococcus aureus M0066: Valine, leucine, and isoleucine metabolism
Organism: Staphylococcus aureus M0066
33 reactions and 26 genes.

1. (S)-2-methylbutanoyl-CoA:enzyme N6-(dihydrolipoyl)lysine S-(2-methylbutanoyl)transferase, EC 2.3.1.168
   2-methylbutanoyl-CoA(4-) + dihydrolipoamide <-> S-(2-Methylbutanoyl)-dihydrolipoamide + CoA  (cytosol)
   Genes: SWM_RS14665
   MetaNetX MNXR80058

2. 3-methylbutanoyl-CoA:enzyme N6-(dihydrolipoyl)lysine, EC 2.3.1.168
   dihydrolipoamide + Isovaleryl-CoA <-> S-(2-Methylbutanoyl)-dihydrolipoamide + CoA  (cytosol)
   Genes: SWM_RS14665
   MetaNetX MNXR80105

3. LPAMMBT2, EC 1.2.4.4
   2-Methyl-1-hydroxybutyl-TPP + lipoamide <-> S-(2-Methylbutanoyl)-dihydrolipoamide + Thiamine diphosphate  (cytosol)
   Genes: SWM_RS14675 and SWM_RS14670
   MetaNetX MNXR80309

4. Branched-chain alpha-keto acid dehydrogenase, E1 component, beta subunit (EC 1.2.4.4)
   3-methyl-2-oxobutanoate + H+ + Thiamine diphosphate -> 2-Methyl-1-hydroxypropyl-TPP + CO2  (cytosol)
   Genes: SWM_RS14670 and SWM_RS14675
   MetaNetX MNXR75110

5. LPAMMPT, EC 1.2.4.4
   2-Methyl-1-hydroxypropyl-TPP + lipoamide <-> S-(2-Methylpropanoyl)-dihydrolipoamide + Thiamine diphosphate  (cytosol)
   Genes: SWM_RS14675 and SWM_RS14670
   MetaNetX MNXR80306

6. 2-methylpropanoyl-coa[c]:enzyme N6-(dihydrolipoyl)lysine, EC 2.3.1.168
   dihydrolipoamide + isobutyryl-CoA(4-) <-> S-(2-Methylpropanoyl)-dihydrolipoamide + CoA  (cytosol)
   Genes: SWM_RS14665
   MetaNetX MNXR79575

7. 3 methyl 2 oxopentanoate decarboxylase, EC 1.2.4.4
   3-methyl-2-oxopentanoate + H+ + Thiamine diphosphate -> 2-Methyl-1-hydroxybutyl-TPP + CO2  (cytosol)
   Genes: SWM_RS14670 and SWM_RS14675
   MetaNetX MNXR80308

8. 4-methyl-2-oxopentanoate decarboxylase, EC 1.2.4.4
   4-methyl-2-oxopentanoate + H+ + Thiamine diphosphate -> 3-Methyl-1-hydroxybutyl-TPP + CO2  (cytosol)
   Genes: SWM_RS14675 and SWM_RS14670
   MetaNetX MNXR75112

9. LPAMMBT, EC 1.2.4.4
   3-Methyl-1-hydroxybutyl-TPP + lipoamide <-> S-(3-Methylbutanoyl)-dihydrolipoamide + Thiamine diphosphate  (cytosol)
   Genes: SWM_RS14670 and SWM_RS14675
   MetaNetX MNXR80307

10. (S)-2-Aceto-2-hydroxybutanoate pyruvate-lyase (carboxylating), EC 2.2.1.6
   2-Oxobutanoate + Hydroxy ethyl Thiamin diphosphate <-> (S)-2-Aceto-2-hydroxybutanoate + Thiamine diphosphate  (cytosol)
   Genes: 1157009.3.2634_6.peg or 1157009.3.2635_7.peg
   MetaNetX MNXR79679

11. (S)-2-Aceto-2-hydroxybutanoate isomerase, EC 1.1.1.86, 5.4.99.3
   (S)-2-Aceto-2-hydroxybutanoate <-> (R)-3-Hydroxy-3-methyl-2-oxopentanoate  (cytosol)
   Genes: SWM_RS17340
   MetaNetX MNXR76597

12. (R)-2,3-Dihydroxy-3-methylpentanoate:NADP+ oxidoreductase, EC 1.1.1.86
   (R)-2,3-Dihydroxy-3-methylpentanoate + NADP+ <-> (R)-3-Hydroxy-3-methyl-2-oxopentanoate + H+ + NADPH  (cytosol)
   Genes: SWM_RS17340
   MetaNetX MNXR83171

13. ketol-acid reductoisomerase (2-Acetolactate), EC 1.1.1.86
   (S)-2-Aceto-2-hydroxybutanoate + H+ + NADPH <-> (R)-2,3-Dihydroxy-3-methylpentanoate + NADP+  (cytosol)
   Genes: 1157009.3.2636.peg

14. Dihydroxy-acid dehydratase (2,3-dihydroxy-3-methylpentanoate), EC 4.2.1.9
   (R)-2,3-Dihydroxy-3-methylpentanoate -> 3-methyl-2-oxopentanoate + H2O  (cytosol)
   Genes: 1157009.3.2633.peg
   MetaNetX MNXR79704

15. Isoleucine Transaminase, EC 2.6.1.42
   2-Oxoglutarate + L-isoleucine <-> 3-methyl-2-oxopentanoate + L-glutamate  (cytosol)
   Genes: 1157009.3.1065_18.peg
   Rhea 24804; KEGG R02199; MetaNetX MNXR96228

16. Leucine Transaminase, EC 2.6.1.42, 2.6.1.6, 2.6.1.67
   2-Oxoglutarate + L-leucine <-> 4-methyl-2-oxopentanoate + L-glutamate  (cytosol)
   Genes: 1157009.3.1065_18.peg
   Rhea 18324; KEGG R01090; MetaNetX MNXR96229

17. Valine Transaminase, EC 2.6.1.42, 2.6.1.6
   2-Oxoglutarate + L-valine <-> 3-methyl-2-oxobutanoate + L-glutamate  (cytosol)
   Genes: 1157009.3.1065_18.peg
   KEGG R01214; MetaNetX MNXR96230

18. 3-methyl-2-oxobutanoate synthase, EC 2.3.3.13, 4.1.3.12
   3-Carboxy-3-hydroxy-4-methylpentanoate + CoA + H+ <-> 3-methyl-2-oxobutanoate + Acetyl-CoA + H2O  (cytosol)
   Genes: 1157009.3.2637.peg
   MetaNetX MNXR3135

19. pyruvatethiamin diphosphate acetaldehydetransferase, EC 2.2.1.6
   H+ + Pyruvate + Thiamine diphosphate -> CO2 + Hydroxy ethyl Thiamin diphosphate  (cytosol)
   Genes: SWM_RS07665 or (SWM_RS17335 and SWM_RS17330) or SWM_RS04335 or (SWM_RS11985 and SWM_RS11990)
   MetaNetX MNXR73600

20. 2-Acetolactate pyruvate-lyase (carboxylating), EC 2.2.1.6
   (S)-2-Acetolactate + Thiamine diphosphate <-> Hydroxy ethyl Thiamin diphosphate + Pyruvate  (cytosol)
   Genes: 1157009.3.2634_6.peg or 1157009.3.2635_7.peg
   MetaNetX MNXR70454

21. Lipoamide synthase, EC 1.2.4.1
   S-Acetyldihydrolipoamide + Thiamine diphosphate -> Hydroxy ethyl Thiamin diphosphate + lipoamide  (cytosol)
   Genes: SWM_RS11985 and SWM_RS11990
   MetaNetX MNXR79609

22. (S)-2-methylbutanoyl-CoA:oxygen 2,3-oxidoreductase, EC 1.3.8.1
   2 2-methylbutanoyl-CoA(4-) + O2 -> 2 2-methylcrotonoyl-CoA(4-) + 2 H2O  (cytosol)
   Genes: SWM_RS04700 or SWM_RS07600
   MetaNetX MNXR79601

23. dihydroxy-acid dehydratase (2,3-dihydroxy-3-methylbutanoate), EC 4.2.1.9
   (R)-2,3-Dihydroxy-3-methylbutanoate -> 3-methyl-2-oxobutanoate + H2O  (cytosol)
   Genes: 1157009.3.2633.peg
   MetaNetX MNXR68691

24. 3 hydroxyisobutyrate dehydrogenase, EC 1.1.1.31
   3-hydroxy-2-methylpropanoate + NAD+ -> 2-methyl-3-oxopropanoate + H+ + NADH  (cytosol)
   Genes: SWM_RS07880 or SWM_RS05005
   MetaNetX MNXR2960

25. (2R,3S)-3-methylmalate:NAD+ oxidoreductase
   D-erythro-3-Methylmalate + NAD+ -> 2-Oxobutanoate + CO2 + NADH  (cytosol)
   Genes: 1157009.3.2638.peg

26. 3-isopropylmalate dehydrogenase (EC 1.1.1.85)
   3-Carboxy-2-hydroxy-4-methylpentanoate + NAD+ <-> 3-Carboxy-4-methyl-2-oxopentanoate + H+ + NADH  (cytosol)
   Genes: 1157009.3.2638.peg
   MetaNetX MNXR3132

27. 2-Oxo-4-methyl-3-carboxypentanoate decarboxylation, EC 1.1.1.85
   3-Carboxy-4-methyl-2-oxopentanoate + H+ -> 4-methyl-2-oxopentanoate + CO2  (cytosol)
   MetaNetX MNXR3962

28. 3-isopropylmalate dehydratase, EC 4.2.1.33
   3-Carboxy-2-hydroxy-4-methylpentanoate <-> 2-Isopropylmaleate + H2O  (cytosol)
   Genes: 1157009.3.2639_15.peg or 1157009.3.2640_16.peg
   MetaNetX MNXR3134

29. 2-isopropylmalate hydratase, EC 4.2.1.33
   2-Isopropylmaleate + H2O <-> 3-Carboxy-3-hydroxy-4-methylpentanoate  (cytosol)
   Genes: 1157009.3.2639_15.peg or 1157009.3.2640_16.peg
   MetaNetX MNXR3133

30. ketol-acid reductoisomerase (2,3-dihydroxy-3-methylbutanoate), EC 1.1.1.86
   (R)-2,3-Dihydroxy-3-methylbutanoate + NADP+ <-> (S)-2-Acetolactate + H+ + NADPH  (cytosol)
   Genes: 1157009.3.2636.peg
   MetaNetX MNXR69294

31. (S)-2-Acetolactate isomerase, EC 5.4.99.3, 1.1.1.86
   (S)-2-Acetolactate <-> 2-Oxo-3-hydroxyisovalerate  (cytosol)
   Genes: 1157009.3.2636.peg
   MetaNetX MNXR74397

32. ketol-acid reductoisomerase (2,3-dihydroxy-3-methylbutanoate), EC 1.1.1.86
   (R)-2,3-Dihydroxy-3-methylbutanoate + NADP+ <-> 2-Oxo-3-hydroxyisovalerate + H+ + NADPH  (cytosol)
   Genes: 1157009.3.2636.peg
   MetaNetX MNXR74267

33. 2-Methylacetyl-CoA thiolase, EC 2.3.1.16
   2-methylacetoacetyl-CoA(4-) + CoA -> Acetyl-CoA + Propanoyl-CoA  (cytosol)
   Genes: SWM_RS08480 or SWM_RS07875 or SWM_RS09550
   MetaNetX MNXR342

Genes: SWM_RS17340, SWM_RS14665, SWM_RS14670, SWM_RS14675, 1157009.3.2637.peg, 1157009.3.2634_6.peg, 1157009.3.2635_7.peg, SWM_RS07665, SWM_RS17335, SWM_RS17330, SWM_RS04335, SWM_RS11985, SWM_RS11990, SWM_RS04700, SWM_RS07600, 1157009.3.2636.peg, 1157009.3.2633.peg, SWM_RS07880, SWM_RS05005, 1157009.3.1065_18.peg, 1157009.3.2638.peg, 1157009.3.2639_15.peg, 1157009.3.2640_16.peg, SWM_RS08480, SWM_RS07875, SWM_RS09550